RAW264_7_v2 (chebaleksandr/MACROPHAGE_BI_2018): N-Glycan Biosynthesis
Organism: Mus musculus
4 reactions and 1 gene.

- 0.1 Dolichyl beta-D-glucosyl phosphate; human liver homolog [cytoplasm] => 0.1 Dolichyl beta-D-glucosyl phosphate; human liver homolog [endoplasmic_reticulum]. Dolichyl beta-D-glucosyl phosphate flippase (liver), no gene assigned.
- 0.1 Dolichyl beta-D-glucosyl phosphate; human liver homolog + H2O => 0.1 Dolichol phosphate; human liver homolog + D-Glucose + H+ in the endoplasmic_reticulum. Dolichyl-beta-D-glucosyl-phosphate dolichylphosphohydrolase (liver), no gene assigned.
- 0.1 Dolichol phosphate; human liver homolog [endoplasmic_reticulum] => 0.1 Dolichol phosphate; human liver homolog [cytoplasm]. Dolichol phosphate flippase (liver), no gene assigned.
- 0.1 Dolichol phosphate; human liver homolog + UDPglucose => 0.1 Dolichyl beta-D-glucosyl phosphate; human liver homolog + UDP in the cytoplasm. UDPglucose:dolichyl-phosphate beta-D-glucosyltransferase (liver), encoded by Alg5.